Cardiolipin Biosynthesis CL(14:0/18:3(9Z,12Z,15Z)/20:0/20:4(8Z,11Z,14Z,17Z)) (SMP0083282, PW084300)

Organism: Caenorhabditis elegans
Category: Metabolic

Summary
Cardiolipin (CL) is an important component of the inner mitochondrial membrane where it constitutes about 20% of the total lipid composition. It is essential for the optimal function of numerous enzymes that are involved in mitochondrial energy metabolism (Wikipedia). Cardiolipin biosynthesis occurs mainly in the mitochondria, but there also exists an alternative synthesis route for CDP-diacylglycerol that takes place in the endoplasmic reticulum. This second route may supplement this pathway. All membrane-localized enzymes are coloured dark green in the image. First, dihydroxyacetone phosphate (or glycerone phosphate) from glycolysis is used by the cytosolic enzyme glycerol-3-phosphate dehydrogenase [NAD(+)] to synthesize sn-glycerol 3-phosphate. Second, the mitochondrial outer membrane enzyme glycerol-3-phosphate acyltransferase esterifies an acyl-group to the sn-1 position of sn-glycerol 3-phosphate to form 1-acyl-sn-glycerol 3-phosphate (lysophosphatidic acid or LPA). Third, the enzyme 1-acyl-sn-glycerol-3-phosphate acyltransferase converts LPA into phosphatidic acid (PA or 1,2-diacyl-sn-glycerol 3-phosphate) by esterifying an acyl-group to the sn-2 position of the glycerol backbone. PA is then transferred to the inner mitochondrial membrane to continue cardiolipin synthesis. Fourth, magnesium-dependent phosphatidate cytidylyltransferase catalyzes the conversion of PA into CDP-diacylglycerol. Fifth, CDP-diacylglycerol--glycerol-3-phosphate 3-phosphatidyltransferase synthesizes phosphatidylglycerophosphate (PGP). Sixth, phosphatidylglycerophosphatase and protein-tyrosine phosphatase dephosphorylates PGP to form phosphatidylglycerol (PG). Last, cardiolipin synthase catalyzes the synthesis of cardiolipin by transferring a phosphatidyl group from a second CDP-diacylglycerol to PG.

Proteins
Probable glycerol-3-phosphate dehydrogenase 2 (gpdh-2, P34517); Probable cardiolipin synthase (CMP-forming) (crls-1, O01916); Uncharacterized protein (F13D11.3, Q19388); CDP-diacylglycerol--glycerol-3-phosphate 3-phosphatidyltransferase (pgs-1, Q9BL79); Phosphatidate cytidylyltransferase (cdgs-1, P53439); Putative 1-acyl-sn-glycerol-3-phosphate acyltransferase acl-1 (acl-1, Q93841); Probable glycerol-3-phosphate acyltransferase, mitochondrial (acl-6, Q22949)

Metabolites
CDP-DG(14:0/18:3(9Z,12Z,15Z)); CDP-DG(20:0/20:4(8Z,11Z,14Z,17Z)); CL(14:0/18:3(9Z,12Z,15Z)/20:0/20:4(8Z,11Z,14Z,17Z)); Coenzyme A; Cytidine monophosphate; Cytidine triphosphate; Dihydroxyacetone phosphate; Glycerol 3-phosphate; Hydrogen Ion; LPA(14:0/0:0); NAD; NADH; PA(14:0/18:3(9Z,12Z,15Z)); PG(14:0/18:3(9Z,12Z,15Z)); PGP(14:0/18:3(9Z,12Z,15Z)); Phosphate; Pyrophosphate; Tetradecanoyl-CoA; Water; alpha-Linolenoyl-CoA

Steps
1. NADH + Dihydroxyacetone phosphate + Hydrogen Ion => NAD + Glycerol 3-phosphate; catalyst: Glycerol-3-phosphate dehydrogenase [NAD(+)], cytoplasmic (gpdh-2)
2. Tetradecanoyl-CoA + Glycerol 3-phosphate => Coenzyme A + LPA(14:0/0:0); catalyst: Probable glycerol-3-phosphate acyltransferase, mitochondrial (acl-6)
3. alpha-Linolenoyl-CoA + LPA(14:0/0:0) => Coenzyme A + PA(14:0/18:3(9Z,12Z,15Z)); catalyst: Putative 1-acyl-sn-glycerol-3-phosphate acyltransferase acl-1 (acl-1)
4. Transport: PA(14:0/18:3(9Z,12Z,15Z)) [Mitochondrial Outer Membrane] => PA(14:0/18:3(9Z,12Z,15Z)) [Mitochondrial Inner Membrane]
5. Cytidine triphosphate + PA(14:0/18:3(9Z,12Z,15Z)) => CDP-DG(14:0/18:3(9Z,12Z,15Z)) + Pyrophosphate; catalyst: Phosphatidate cytidylyltransferase (cdgs-1); EC 2.7.7.41
6. CDP-DG(14:0/18:3(9Z,12Z,15Z)) + Glycerol 3-phosphate => Cytidine monophosphate + PGP(14:0/18:3(9Z,12Z,15Z)); catalyst: CDP-diacylglycerol--glycerol-3-phosphate 3-phosphatidyltransferase (pgs-1); EC 2.7.8.5
7. Water + PGP(14:0/18:3(9Z,12Z,15Z)) => PG(14:0/18:3(9Z,12Z,15Z)) + Phosphate; catalyst: Uncharacterized protein (F13D11.3)
8. PG(14:0/18:3(9Z,12Z,15Z)) + CDP-DG(20:0/20:4(8Z,11Z,14Z,17Z)) => Cytidine monophosphate + CL(14:0/18:3(9Z,12Z,15Z)/20:0/20:4(8Z,11Z,14Z,17Z)); catalyst: Probable cardiolipin synthase (CMP-forming) (crls-1)

Linked pathways
Glycolysis via Dihydroxyacetone phosphate

References
PMID 22409430, PMID 28978773, PMID 26121959